Path2Models BMID000000142779: Atrazine degradation
Organism: Helicobacter pylori (strain F57)
1 reaction and 2 genes.
The model assigns no subsystems; reactions are grouped by the KEGG pathway of their KEGG reaction, so a group may be only a fragment of its pathway. Arrows are two-way because the pipeline did not curate directions.

reaction | equation | compartment | EC | gene rule | PMID
Urea amidohydrolase | 2 H(+) + urea + H2O <-> CO(2) + 2 NH4(+) | intracellular | 3.5.1.5 | HPF57_0083 or HPF57_0084 | -